Alanine, aspartate and glutamate metabolism in Burkholderia sp. YI23
Subsystem of Path2Models BMID000000141872, a genome-scale metabolic model of Burkholderia sp. YI23. It holds 33 reactions and 41 genes.
The model assigns no subsystems; reactions are grouped by the KEGG pathway of their KEGG reaction, so a group may be only a fragment of its pathway. Arrows are two-way because the pipeline did not curate directions.

1. 5-phosphoribosylamine:diphosphate phospho-alpha-D-ribosyltransferase (glutamate-amidating) (MNXR55597_i), EC 2.4.2.14
   H2O + L-glutamine zwitterion + 5-phosphoribosyl diphosphate <-> diphosphate(3-) + 5-phosphonato-D-ribosylaminium(1-) + L-glutamate  (intracellular)
   Genes: BYI23_B011650

2. hydrogen-carbonate:L-glutamine amido-ligase (ADP-forming, carbamate-phosphorylating) (MNXR33037_i), EC 6.3.5.5
   H2O + 2 ATP + L-glutamine zwitterion + bicarbonate <-> 2 H(+) + carbamoyl phosphate(2-) + 2 ADP + L-glutamate + phosphate  (intracellular)
   Genes: BYI23_A018660 or BYI23_A018670

3. carbamoyl-phosphate:L-aspartate carbamoyltransferase (MNXR856_i), EC 2.1.3.2
   H(+) + N-carbamoyl-L-aspartate(2-) + phosphate <-> carbamoyl phosphate(2-) + L-aspartate(1-)  (intracellular)
   Genes: BYI23_A020920 or BYI23_B008930

4. IMP:L-aspartate ligase (GDP-forming) (MNXR54990_i), EC 6.3.4.4
   H(+) + IMP(2-) + L-aspartate(1-) + GTP <-> 2 H(+) + GDP(2-) + N(6)-(1,2-dicarboxylatoethyl)-AMP(4-) + phosphate  (intracellular)
   Genes: BYI23_A015350

5. N6-(1,2-dicarboxyethyl)AMP AMP-lyase (fumarate-forming) (MNXR514_i), EC 4.3.2.2
   AMP + fumarate(2-) <-> N(6)-(1,2-dicarboxylatoethyl)-AMP(4-)  (intracellular)
   Genes: BYI23_A021900

6. L-aspartate:L-glutamine amido-ligase (AMP-forming) (MNXR33036_i), EC 6.3.5.4
   H2O + ATP + L-glutamine zwitterion + L-aspartate(1-) <-> H(+) + diphosphate(3-) + AMP + L-asparagine zwitterion + L-glutamate  (intracellular)
   Genes: BYI23_C010950 or BYI23_A011600 or BYI23_C004450 or BYI23_A023910 or BYI23_A023920 or BYI23_B009010

7. L-Asparagine amidohydrolase (MNXR842_i), EC 3.5.1.1, 3.5.1.38, 3.5.5.4
   NH4(+) + L-aspartate(1-) <-> L-asparagine zwitterion + H2O  (intracellular)
   Genes: BYI23_A011600 or BYI23_C004450 or BYI23_C010950

8. L-aspartate:ammonia ligase (AMP-forming) (MNXR844_i), EC 6.3.1.1, 6.3.5.4
   H(+) + diphosphate(3-) + AMP + L-asparagine zwitterion <-> NH4(+) + ATP + L-aspartate(1-)  (intracellular)
   Genes: BYI23_A011600 or BYI23_C004450 or BYI23_C010950

9. L-aspartate 4-carboxy-lyase (L-alanine-forming) (MNXR5617_i), EC 4.1.1.12
   H(+) + L-aspartate(1-) <-> CO(2) + L-alanine zwitterion  (intracellular)
   Genes: BYI23_B001880 or BYI23_B009610

10. L-Alanine:glyoxylate aminotransferase (MNXR574_i), EC 2.6.1.44
   pyruvate + glycine <-> L-alanine zwitterion + glyoxylate  (intracellular)
   Genes: BYI23_D007780 or BYI23_A011850

11. L-Alanine:2-oxoglutarate aminotransferase (MNXR32635_i), EC 2.6.1.2
   pyruvate + L-glutamate <-> 2-oxoglutarate + L-alanine zwitterion  (intracellular)
   Genes: BYI23_A011850 or BYI23_D007780

12. L-Glutamate:NADP+ oxidoreductase (transaminating) (MNXR31609_i), EC 1.4.1.13
   H(+) + 2-oxoglutarate + L-glutamine zwitterion + NADPH <-> NADP(+) + 2 L-glutamate  (intracellular)
   Genes: BYI23_A023910 or BYI23_A023920 or BYI23_B009010 or BYI23_A003180 or BYI23_B008520 or BYI23_C010950

13. L-glutamate:NAD+ oxidoreductase (transaminating) (MNXR31608_i), EC 1.4.1.14
   H(+) + NADH(2-) + 2-oxoglutarate + L-glutamine zwitterion <-> NAD(+) + 2 L-glutamate  (intracellular)
   Genes: BYI23_A023910 or BYI23_A023920 or BYI23_B009010 or BYI23_A003180 or BYI23_B008520 or BYI23_C010950

14. L-glutamate:NAD+ oxidoreductase (deaminating) (MNXR32818_i), EC 1.4.1.2, 1.4.1.3, 1.4.1.4
   H2O + NAD(+) + L-glutamate <-> H(+) + NADH(2-) + NH4(+) + 2-oxoglutarate  (intracellular)
   Genes: BYI23_B008520 or BYI23_A003180 or BYI23_A023910 or BYI23_A023920 or BYI23_B009010

15. L-Glutamate:NADP+ oxidoreductase (deaminating) (MNXR33333_i), EC 1.4.1.13, 1.4.1.2, 1.4.1.3, 1.4.1.4
   H2O + NADP(+) + L-glutamate <-> H(+) + NH4(+) + 2-oxoglutarate + NADPH  (intracellular)
   Genes: BYI23_A003180 or BYI23_A023910 or BYI23_A023920 or BYI23_B008520 or BYI23_B009010

16. 4-aminobutanoate:2-oxoglutarate aminotransferase (MNXR30569_i), EC 2.6.1.19
   4-oxobutanoate + L-glutamate <-> 4-aminobutanoate + 2-oxoglutarate  (intracellular)
   Genes: BYI23_B009980 or BYI23_C002220

17. L-glutamate 1-carboxy-lyase (4-aminobutanoate-forming) (MNXR31600_i), EC 4.1.1.15, 4.1.1.19
   H(+) + L-glutamate <-> CO(2) + 4-aminobutanoate  (intracellular)
   Genes: BYI23_B001890

18. 4-aminobutyrate transaminase (pyruvate dependent) (MNXR22781_i), EC 2.6.1.-, 2.6.1.96
   4-oxobutanoate + L-alanine zwitterion <-> 4-aminobutanoate + pyruvate  (intracellular)
   Genes: BYI23_C002220 or BYI23_B009980

19. L-Alanine:NAD+ oxidoreductase (deaminating) (MNXR621_i), EC 1.4.1.1
   H2O + L-alanine zwitterion + NAD(+) <-> H(+) + NADH(2-) + NH4(+) + pyruvate  (intracellular)
   Genes: BYI23_A011850 or BYI23_D007780

20. Succinate-semialdehyde:NAD+ oxidoreductase (MNXR4909_i), EC 1.2.1.16, 1.2.1.24
   2 H(+) + NADH(2-) + succinate(2-) <-> 4-oxobutanoate + H2O + NAD(+)  (intracellular)
   Genes: BYI23_B009540 or BYI23_B009990 or BYI23_C003110 or BYI23_C008060 or BYI23_C009050 or BYI23_D012790

21. (S)-1-pyrroline-5-carboxylate:NAD+ oxidoreductase (MNXR32068_i), EC 1.5.1.-, 1.5.1.12
   2 H2O + (S)-1-pyrroline-5-carboxylate + NAD(+) <-> H(+) + NADH(2-) + L-glutamate  (intracellular)
   Genes: BYI23_A026430 or BYI23_C008480 or BYI23_C011230

22. L-Glutamate:ammonia ligase (ADP-forming) (MNXR32767_i), EC 6.3.1.2
   H(+) + L-glutamine zwitterion + ADP + phosphate <-> NH4(+) + ATP + L-glutamate  (intracellular)
   Genes: BYI23_A008850 or BYI23_B002810 or BYI23_D003180

23. (S)-1-pyrroline-5-carboxylate:NADP+ oxidoreductase (MNXR32829_i), EC 1.5.1.12
   2 H2O + (S)-1-pyrroline-5-carboxylate + NADP(+) <-> H(+) + NADPH + L-glutamate  (intracellular)
   Genes: BYI23_A026430 or BYI23_C008480 or BYI23_C011230

24. L-glutamine:D-fructose-6-phosphate isomerase (deaminating) (MNXR37162_i), EC 2.6.1.16
   L-glutamine zwitterion + beta-D-fructofuranose 6-phosphate(2-) <-> 2-ammonio-2-deoxy-D-glucopyranose 6-phosphate(1-) + L-glutamate  (intracellular)
   Genes: BYI23_A025550

25. L-Glutamine amidohydrolase (MNXR32746_i), EC 1.4.1.13, 1.4.7.1, 3.5.1.2, 3.5.1.38, 4.3.3.6, 6.3.5.4, 6.3.5.5
   H2O + L-glutamine zwitterion <-> NH4(+) + L-glutamate  (intracellular)
   Genes: BYI23_A008850 or BYI23_B002810 or BYI23_D003180

26. L-Aspartate:2-oxoglutarate aminotransferase (MNXR32641_i), EC 2.6.1.1
   oxaloacetate + L-glutamate <-> 2-oxoglutarate + L-aspartate(1-)  (intracellular)
   Genes: BYI23_A011850

27. aspartate racemase (MNXR6487_i), EC 5.1.1.13
   D-aspartate(1-) <-> L-aspartate(1-)  (intracellular)
   Genes: BYI23_C004470

28. L-Aspartic acid:oxygen oxidoreductase (deaminating) (MNXR863_i), EC 1.4.3.15, 1.4.3.16, 1.4.3.2
   H2O + dioxygen + L-aspartate(1-) <-> NH4(+) + hydrogen peroxide + oxaloacetate  (intracellular)
   Genes: BYI23_A005510

29. L-Aspartate ammonia-lyase (MNXR869_i), EC 3.5.1.38, 4.3.1.1
   NH4(+) + fumarate(2-) <-> L-aspartate(1-)  (intracellular)
   Genes: BYI23_C001770 or BYI23_C004460

30. L-Citrulline:L-aspartate ligase (AMP-forming) (MNXR783_i), EC 6.3.4.5
   H(+) + diphosphate(3-) + AMP + (N(omega)-L-arginino)succinate(1-) <-> L-citrulline zwitterion + ATP + L-aspartate(1-)  (intracellular)
   Genes: BYI23_A021370

31. L-alanine:oxaloacetate aminotransferase (MNXR14595_i), EC 2.6.1.12
   pyruvate + L-aspartate(1-) <-> L-alanine zwitterion + oxaloacetate  (intracellular)
   Genes: BYI23_A011850 or BYI23_D007780

32. Succinate-semialdehyde:NADP+ oxidoreductase (MNXR4910_i), EC 1.2.1.16, 1.2.1.79
   2 H(+) + succinate(2-) + NADPH <-> 4-oxobutanoate + H2O + NADP(+)  (intracellular)
   Genes: BYI23_B009540 or BYI23_B009990 or BYI23_C003110 or BYI23_C008060 or BYI23_C009050 or BYI23_D012790

33. 2-(Nomega-L-arginino)succinate arginine-lyase (fumarate-forming) (MNXR782_i), EC 4.3.2.1
   L-argininium(1+) + fumarate(2-) <-> (N(omega)-L-arginino)succinate(1-)  (intracellular)
   Genes: BYI23_A006250